Nitrogen cycle - Oceanithermus profundus
KEGG pathway opr01310
Organism: Oceanithermus profundus (Prokaryotes > Bacteria > Deinococcota > Oceanithermus)
Genes are placed on KEGG's reference pathway by orthology. The organism may not use every step.
Class: Pathway map

This map is essentially the same as map00910 Nitrogen metabolism, but an emphasis here is how chemical compounds are transformed as a biogeochemical cycle and how different microorganisms are involved in specific transformation processes represented by KEGG module M numbers. They include: nitrogen fixation of converting atmospheric nitrogen to ammonia by diazotrophs, such as Rhizobium and Klebsiella, nitrification or oxidation of ammonia to nitrite and nitrate by denitrifying bacteria, such as Nitrosospira, denitrification or reduction of nitrate ultimately to molecular nitrogen by denitrifying bacteria, such as Pseudomonas, dissimilatory nitrate reduction from nitrate to ammonia by many bacteria including Enterobacteria, and annamox or anaerobic ammonium oxidation for conversion of nitrite and ammonium ion directly to molecular nitrogen by certain Planctomycetota. In the nitrogen cycle, eukaryotes are involved only in the energy-consuming assimilatory nitrate reduction. More details of organism groups responsible for each transformation step can be viewed from Taxonomy mapping.

## Denitrification, nitrate => nitrogen (module M00529, partly present)
(1) Nitrate => Nitrite. Nitrite + Acceptor + H2O <=> Nitrate + Reduced acceptor (R00798, EC 1.7.99.-). Catalysed by nitrate reductase / nitrite oxidoreductase, alpha subunit: Ocepr_1421; nitrate reductase / nitrite oxidoreductase, beta subunit: Ocepr_1422; nitrate reductase gamma subunit: Ocepr_1424; nitrate reductase (cytochrome): Ocepr_0582; nitrate reductase (cytochrome), electron transfer subunit: Ocepr_0585.
* Alternative to step 1: Nitrate => Nitrite. 2 Ferrocytochrome + Nitrate <=> 2 Ferricytochrome + Nitrite + H2O (R03071, EC 1.9.6.1). Catalysed by nitrate reductase (cytochrome): Ocepr_0582.
(2) Nitrite => Nitric oxide. Nitric oxide + H2O + Ferricytochrome c <=> Nitrite + Ferrocytochrome c + H+ (R00783, EC 1.7.2.1). Catalysed by nitrite reductase (NO-forming) / hydroxylamine reductase: Ocepr_2134. Alternatively: Nitric oxide + H2O + Oxidized azurin <=> Nitrite + Reduced azurin + H+ (R00785, EC 1.7.2.1). Catalysed by nitrite reductase (NO-forming) / hydroxylamine reductase: Ocepr_2134.
(3) Nitric oxide => Nitrous oxide. 2 Nitric oxide + 2 Ferrocytochrome c + 2 H+ <=> Nitrous oxide + 2 Ferricytochrome c + H2O (R00294, EC 1.7.2.5). Catalysed by nitric oxide reductase subunit C: Ocepr_2138; nitric oxide reductase subunit B: Ocepr_2137.
(4) Nitrous oxide => Nitrogen. Reaction R02804. No gene is listed for this step.

## Further reactions
* Hydroxylamine => Nitrite. Hydroxylamine + H2O + 4 Ferricytochrome c <=> Nitrite + 4 Ferrocytochrome c + 5 H+ (R10164, EC 1.7.2.6). Catalysed by hydroxylamine dehydrogenase: Ocepr_0853.
* Nitrate => Nitrite. Nitrate + Hydroquinone <=> Nitrite + Quinone + H2O (R09497, EC 1.7.5.1). Catalysed by nitrate reductase / nitrite oxidoreductase, alpha subunit: Ocepr_1421; nitrate reductase / nitrite oxidoreductase, beta subunit: Ocepr_1422; nitrate reductase gamma subunit: Ocepr_1424.
